One subsystem of AGORA2 Bacillus cereus BAG3O 2, a genome-scale metabolic model of Bacillus cereus BAG3O 2, version 2.01: 76 reactions and 80 genes.

reaction | equation | compartment | EC | gene rule | PMID
2,3-Cyclic UMP 3-nucleotidohydrolase | 2,3-cyclic UMP(1-) + Water => 3-UMP(2-) + proton | cytosol | 3.1.4.16 | WP_000437440.1 or IE1_RS09320 or IE1_RS07155 or WP_001171082.1 or WP_000748657.1 or IE1_RS14300 | -
2,3-Cyclic CMP 3-nucleotidohydrolase | 2,3-Cyclic CMP + Water => 3-cmp + proton | cytosol | 3.1.4.16 | WP_000437440.1 or IE1_RS07155 or IE1_RS09320 or WP_000748657.1 or WP_001171082.1 or IE1_RS14300 | -
2,3-Cyclic AMP 3-nucleotidohydrolase | 2,3-Cyclic AMP + Water => 3-AMP(2-) + proton | cytosol | 3.1.4.16 | IE1_RS14300 or WP_000748657.1 or WP_001171082.1 or IE1_RS07155 or IE1_RS09320 or WP_000437440.1 | -
2,3-Cyclic GMP 3-nucleotidohydrolase | 2,3-Cyclic GMP + Water => 3-GMP + proton | cytosol | 3.1.4.16 | WP_001171082.1 or WP_000748657.1 or WP_000437440.1 or IE1_RS09320 or IE1_RS07155 or IE1_RS14300 | -
Adenylate Kinase | AMP + ATP <=> 2 ADP | cytosol | 2.7.4.3 | 1053182.3.5387_17.peg | -
adenylate kinase (Inorganic triphosphate) | AMP + triphosphate(5-) <=> ADP + Diphosphate | cytosol | 2.7.4.3 | IE1_RS26955 or WP_001048989.1 | -
Adentylate Kinase (GTP) | AMP + GTP <=> ADP + GDP | cytosol | 2.7.4.10, 2.7.4.4 | 1053182.3.5387_17.peg | -
Adenylate Cyclase | ATP => 3,5-cyclic AMP(1-) + Diphosphate | cytosol | 4.6.1.1 | (IE1_RS21815 or IE1_RS10410) or (IE1_RS21815 or IE1_RS10410) | -
ADPribose Diphosphatase | ADPribose + Water => AMP + 2 proton + alpha-D-Ribose 5-phosphate | cytosol | 3.6.1.13 | WP_000153576.1 or IE1_RS07295 or WP_000067041.1 | -
3, 5-Bisphosphate Nucleotidase | Water + adenosine 3,5-bismonophosphate(4-) => AMP + hydrogenphosphate | cytosol | 3.1.3.7, 3.1.3.97 | - | -
ATPcytidine 5-Phosphotransferase | ATP + Cytidine => ADP + CMP + proton | cytosol | 2.7.1.213, 2.7.1.48 | IE1_RS05865 or (WP_000106112.1 or IE1_RS12045 or IE1_RS12720 or WP_001080551.1 or WP_000537078.1 or IE1_RS13015) | -
cytidine kinase (GTP) | Cytidine + GTP => CMP + GDP + proton | cytosol | 2.7.1.213, 2.7.1.48 | IE1_RS05865 or (WP_001080551.1 or IE1_RS12045 or WP_000106112.1 or IE1_RS12720 or IE1_RS13015 or WP_000537078.1) | -
Cytidylate Kinase (CMP) | ATP + CMP <=> ADP + CDP | cytosol | 2.7.4.14, 2.7.4.25 | WP_000361252.1 or IE1_RS20375 | -
adenylate kinase (CTP) | AMP + CTP <=> ADP + CDP | cytosol | - | 1053182.3.5387_17.peg | -
Nucleoside-Diphosphate Kinase (ATP:CDP) | ATP + CDP <=> ADP + CTP | cytosol | 2.7.4.6 | IE1_RS20285 or WP_000415883.1 | -
ribonucleoside-triphosphate reductase (CTP) | CTP + Reduced thioredoxin => dCTP + Water + Oxidized thioredoxin | cytosol | 1.17.4.2 | (IE1_RS28045 or IE1_RS09745) or (WP_001065548.1 or WP_000940074.1) | -
adenylate kinase (dCTP) | AMP + dCTP <=> ADP + dCDP | cytosol | - | 1053182.3.5387_17.peg | -
Cytidylate Kinase (dCMP) | ATP + dCMP <=> ADP + dCDP | cytosol | 2.7.4.13, 2.7.4.14, 2.7.4.25 | WP_000361252.1 or IE1_RS20375 | -
Nucleoside-Diphosphate Kinase (ATP:dCDP) | ATP + dCDP <=> ADP + dCTP | cytosol | 2.7.4.6 | IE1_RS20285 or WP_000415883.1 | -
Ribonucleoside-Diphosphate Reductase (CDP) | CDP + Reduced thioredoxin => dCDP + Water + Oxidized thioredoxin | cytosol | 1.17.4.1 | unknown gene and IE1_RS21100 and IE1_RS21105 | -
Deoxyuridine Kinase (ATP:Deoxyuridine) | ATP + Deoxyuridine => ADP + dUMP + proton | cytosol | 2.7.1.145, 2.7.1.21 | (WP_000280859.1 or IE1_RS01195) or WP_000380492.1 | -
Thymidylate Synthase | dUMP + 5,10-Methylenetetrahydrofolate => 7,8-Dihydrofolate + dTMP | cytosol | 2.1.1.45 | 1053182.3.3479_20.peg | -
DTMP Kinase | ATP + dTMP => ADP + dTDP | cytosol | 2.7.4.12, 2.7.4.13, 2.7.4.9 | IE1_RS00250 or WP_000677214.1 | -
adenylate kinase (dTTP) | AMP + dTTP <=> ADP + dTDP | cytosol | - | 1053182.3.5387_17.peg | -
Nucleoside-Diphosphate Kinase (ATP:dTDP) | ATP + dTDP <=> ADP + dTTP | cytosol | 2.7.4.6 | IE1_RS20285 or WP_000415883.1 | -
ATP:dUMP Phosphotransferase | ATP + dUMP <=> ADP + dUDP | cytosol | 3.2.1.18 | WP_001257741.1 or IE1_RS08440 | -
adenylate kinase (dUTP) | AMP + dUTP <=> ADP + dUDP | cytosol | - | 1053182.3.5387_17.peg | -
Nucleoside-Diphosphate Kinase (ATP:dUDP) | ATP + dUDP <=> ADP + dUTP | cytosol | 2.7.4.6 | IE1_RS20285 or WP_000415883.1 | -
Deoxyuridine Phosphorylase | Deoxyuridine + hydrogenphosphate <=> 2-Deoxy-D-ribose 1-phosphate + uracil | cytosol | 2.4.2.1, 2.4.2.2, 2.4.2.3, 2.4.2.4 | (IE1_RS20545 or IE1_RS03065 or IE1_RS07335) or (WP_001243069.1 or IE1_RS07340 or IE1_RS18770 or WP_001983022.1) or (WP_000110705.1 or WP_001078446.1) | -
Inosine hydrolase | Water + Inosine => Hypoxanthine + D-ribose | cytosol | 3.2.2.8 | (WP_001223681.1 or IE1_RS02240 or IE1_RS14570 or IE1_RS16265 or IE1_RS10015 or WP_001125054.1 or IE1_RS15005 or IE1_RS13520) or WP_001114499.1 | -
Hypoxanthine:Oxygen Oxidoreductase | Water + Hypoxanthine + O2 => Hydrogen peroxide + Xanthine | cytosol | 1.17.3.2 | WP_001065548.1 or WP_000940074.1 | -
Purine-Nucleoside Phosphorylase (Xanthosine) | hydrogenphosphate + xanthosine <=> alpha-D-Ribose 1-phosphate + Xanthine | cytosol | 2.4.2.-, 2.4.2.1 | (IE1_RS20545 or IE1_RS07335 or IE1_RS03065) or (WP_000110705.1 or WP_001078446.1) | -
Purine-Nucleoside Phosphorylase (Adenosine) | Adenosine + hydrogenphosphate <=> Adenine + alpha-D-Ribose 1-phosphate | cytosol | 2.4.2.1 | (IE1_RS03065 or IE1_RS07335 or IE1_RS20545) or (WP_001078446.1 or WP_000110705.1) | -
adenine deaminase | Adenine + Water + proton => Hypoxanthine + Ammonium | cytosol | 3.5.4.2 | WP_000504391.1 or IE1_RS12905 | -
Nucleoside-Diphosphate Kinase (ATP:GDP) | ATP + GDP <=> ADP + GTP | cytosol | 2.7.4.6 | IE1_RS20285 or WP_000415883.1 | -
Nucleoside-Diphosphate Kinase (ATP:DIDP) | ATP + dIDP <=> ADP + dITP(4-) | cytosol | 2.7.4.6 | WP_000415883.1 | -
Nucleoside-Diphosphate Kinase (ATP:UDP) | ATP + UDP <=> ADP + UTP | cytosol | 2.7.4.6 | 1053182.3.4082_16.peg | -
CTP Synthase (NH3) | ATP + Ammonium + UTP => ADP + CTP + 2 proton + hydrogenphosphate | cytosol | 6.3.4.2 | (IE1_RS01150 or WP_000846982.1) or (IE1_RS04670 or WP_000727588.1) | -
UTPcytidine 5-phosphotransferase | Cytidine + UTP => CMP + proton + UDP | cytosol | 2.7.1.48 | IE1_RS05865 or (IE1_RS12720 or WP_000106112.1 or IE1_RS12045 or WP_001080551.1 or WP_000537078.1 or IE1_RS13015) | -
ribonucleoside-triphosphate reductase (UTP) | Reduced thioredoxin + UTP => dUTP + Water + Oxidized thioredoxin | cytosol | 1.17.4.2 | (IE1_RS28045 or IE1_RS09745) or (WP_000940074.1 or WP_001065548.1) | -
Uridine triphosphate:AMP phosphotransferase | AMP + UTP <=> ADP + UDP | cytosol | 2.7.4.10 | 1053182.3.5387_17.peg | -
ATP:nucleoside-phosphate phosphotransferase | ATP + Nucleoside phosphate <=> ADP + Nucleoside diphosphate | cytosol | - | IE1_RS08440 or WP_001257741.1 | -
5-Nucleotidase (AMP) | AMP + Water => Adenosine + hydrogenphosphate | cytosol | 3.1.3.5 | IE1_RS12270 or IE1_RS07265 | -
Adenosine Kinase | Adenosine + ATP => ADP + AMP + proton | cytosol | 2.7.1.20, 2.7.1.74 | WP_000219316.1 or IE1_RS04890 | -
Ribonucleoside-Diphosphate Reductase (ADP) | ADP + Reduced thioredoxin => dADP + Water + Oxidized thioredoxin | cytosol | 1.17.4.1 | IE1_RS21105 and IE1_RS21100 and unknown gene | -
adenylate kinase (dATP) | AMP + dATP <=> ADP + dADP | cytosol | - | 1053182.3.5387_17.peg | -
guanylate kinase (GMPdATP) | dATP + GMP <=> dADP + GDP | cytosol | 2.7.4.8 | WP_001257741.1 or IE1_RS08440 | -
Nucleoside-Diphosphate Kinase (ATP:dADP) | ATP + dADP <=> ADP + dATP | cytosol | 2.7.4.6 | IE1_RS20285 or WP_000415883.1 | -
ATP:AMP Phosphotransferase Ec:2.7.4.11 | ATP + dAMP(2-) <=> ADP + dADP | cytosol | 2.7.4.11 | IE1_RS26955 or WP_001048989.1 | -
Ribonucleoside-Diphosphate Reductase (GDP) | GDP + Reduced thioredoxin => dGDP + Water + Oxidized thioredoxin | cytosol | 1.17.4.1 | IE1_RS21100 and IE1_RS21105 and unknown gene | -
adenylate kinase (dGTP) | AMP + dGTP <=> ADP + dGDP | cytosol | - | 1053182.3.5387_17.peg | -
Deoxyguanylate Kinase (dGMP:ATP) | ATP + dGMP <=> ADP + dGDP | cytosol | 2.7.4.12, 2.7.4.13, 2.7.4.8 | (WP_001257741.1 or IE1_RS08440) or (IE1_RS08440 or WP_001257741.1) | -
Nucleoside-Diphosphate Kinase (ATP:dGDP) | ATP + dGDP <=> ADP + dGTP | cytosol | 2.7.4.6 | IE1_RS20285 or WP_000415883.1 | -
Ribonucleoside-Diphosphate Reductase (UDP) | Reduced thioredoxin + UDP => dUDP + Water + Oxidized thioredoxin | cytosol | 1.17.4.1 | IE1_RS21105 and IE1_RS21100 and unknown gene | -
ribonucleoside-triphosphate reductase (ATP) | ATP + Reduced thioredoxin => dATP + Water + Oxidized thioredoxin | cytosol | 1.17.4.2 | (IE1_RS09745 or IE1_RS28045) or (WP_000940074.1 or WP_001065548.1) | -
ribonucleoside-triphosphate reductase (GTP) | GTP + Reduced thioredoxin => dGTP + Water + Oxidized thioredoxin | cytosol | 1.17.4.2 | (IE1_RS28045 or IE1_RS09745) or (WP_001065548.1 or WP_000940074.1) | -
Sulfate Adenylyltransferase | ATP + proton + sulfate => 5-adenylyl sulfate(2-) + Diphosphate | cytosol | 2.7.7.4 | 1053182.3.4862_11.peg or 1053182.3.4864_4.peg | -
Adenylyl-Sulfate Kinase | 5-adenylyl sulfate(2-) + ATP => ADP + proton + Phosphoadenosine phosphosulfate | cytosol | 2.7.1.25 | 1053182.3.4172.peg | -
Thymidine Kinase (ATP:Thymidine) | ATP + Thymidine => ADP + dTMP + proton | cytosol | 2.7.1.145, 2.7.1.21 | (IE1_RS01195 or WP_000280859.1) or WP_000380492.1 | -
UMP Kinase | ATP + UMP <=> ADP + UDP | cytosol | 2.7.4.14, 2.7.4.22, 2.7.4.4 | (IE1_RS26955 or WP_001048989.1) or (IE1_RS08440 or WP_001257741.1) | -
Adenylosuccinate Synthase | L-aspartate + GTP + IMP => N6-(1,2-Dicarboxyethyl)-AMP + GDP + 2 proton + hydrogenphosphate | cytosol | 6.3.4.4 | 1053182.3.97.peg | -
ITPcytidine 5-phosphotransferase | Cytidine + ITP(3-) => CMP + proton + IDP(3-) | cytosol | 2.7.4.14 | IE1_RS20375 or WP_000361252.1 | -
Nucleoside-Diphosphate Kinase (ATP:IDP) | ATP + IDP(3-) <=> ADP + ITP(3-) | cytosol | 2.7.4.6 | IE1_RS20285 or WP_000415883.1 | -
Deoxyadenosine Kinase | ATP + 2-deoxyadenosine => ADP + dAMP(2-) + proton | cytosol | 2.7.1.145, 2.7.1.74, 2.7.1.76 | (WP_000148218.1 or IE1_RS00305 or IE1_RS00310) and (IE1_RS00305 or IE1_RS00310) | -
5-Nucleotidase (dAMP) | dAMP(2-) + Water => 2-deoxyadenosine + hydrogenphosphate | cytosol | 3.1.3.5, 3.1.3.89 | IE1_RS12270 or IE1_RS07265 | -
Guanylate Kinase (GMP:ATP) | ATP + GMP <=> ADP + GDP | cytosol | 2.7.4.8 | (WP_001257741.1 or IE1_RS08440) or (IE1_RS08440 or WP_001257741.1) | -
GMP Reductase | GMP + 2 proton + Nicotinamide adenine dinucleotide phosphate - reduced => IMP + Nicotinamide adenine dinucleotide phosphate + Ammonium | cytosol | 1.7.1.7 | 1053182.3.109.peg | -
IMP Dehydrogenase | Water + IMP + Nicotinamide adenine dinucleotide => proton + Nicotinamide adenine dinucleotide - reduced + Xanthosine 5-phosphate | cytosol | 1.1.1.205 | 1053182.3.5278_19.peg | -
GMP Synthase | ATP + L-glutamine + Water + Xanthosine 5-phosphate => AMP + L-glutamate + GMP + 2 proton + Diphosphate | cytosol | 6.3.5.2 | 1053182.3.66_17.peg | -
5-Nucleotidase (GMP) | GMP + Water => Guanosine + hydrogenphosphate | cytosol | 3.1.3.5 | IE1_RS12270 or IE1_RS07265 | -
Guanosine ribohydrolase | Guanosine + Water => Guanine + D-ribose | cytosol | 3.2.2.1 | IE1_RS15005 or IE1_RS16265 or IE1_RS10015 or WP_001125054.1 or IE1_RS13520 or WP_001223681.1 or IE1_RS02240 or IE1_RS14570 | -
Guanosine Aminohydrolase | Guanosine + Water + proton <=> Ammonium + xanthosine | cytosol | 3.5.4.15 | WP_000803962.1 or IE1_RS20805 | -
Xanthosine hydrolase | Water + xanthosine => D-ribose + Xanthine | cytosol | 3.2.2.8 | IE1_RS13520 or IE1_RS15005 or IE1_RS16265 or WP_001125054.1 or IE1_RS10015 or IE1_RS14570 or WP_001223681.1 or IE1_RS02240 | -
5-Nucleotidase (XMP) | Water + Xanthosine 5-phosphate => hydrogenphosphate + xanthosine | cytosol | 3.1.3.5 | IE1_RS12270 or IE1_RS07265 | -
5-Nucleotidase (dGMP) | dGMP + Water => Deoxyguanosine + hydrogenphosphate | cytosol | 3.1.3.5, 3.1.3.89 | IE1_RS12270 or IE1_RS07265 | -
ATP:Deoxyguanosine 5-Phosphotransferase | ATP + Deoxyguanosine => ADP + dGMP + proton | cytosol | 2.7.1.113 | ((IE1_RS00310 or IE1_RS00305) and (IE1_RS00305 or IE1_RS00310 or WP_000148218.1)) or (IE1_RS00305 or IE1_RS00310 or WP_000148218.1) | -

Subsystem: Nucleotide interconversion